One subsystem of KBase model GCF_001443605.1, a genome-scale metabolic model of Salinivirga cyanobacteriivorans: 19 reactions and 9 genes.
The model file names no subsystems; reactions are grouped by the subsystem or pathway that their identifiers have in BiGG, VMH, KEGG or MetaCyc, so a group may be only a fragment of its pathway.

1. ATP:cob(I)yrinic acid-a,c-diamide Cobeta-adenosyltransferase, EC 2.5.1.17
   ATP + H+ + Cob(I)yrinate diamide <=> Triphosphate + Adenosyl cobyrinate diamide  (cytosol)
   Genes: L21SP5_RS17435

2. ATP:cobinamide Cobeta-adenosyltransferase, EC 2.5.1.17
   ATP + H+ + Cobinamide <=> Triphosphate + Adenosyl cobinamide  (cytosol)
   Genes: L21SP5_RS17435

3. rxn04413, EC 2.7.1.156
   GTP + Adenosyl cobinamide => GDP + H+ + Adenosyl cobinamide phosphate  (cytosol)

4. Adenosyl cobinamide phosphate guanyltransferase, EC 2.7.7.62
   GTP + Adenosyl cobinamide phosphate => PPi + H+ + Adenosylcobinamide-GDP  (cytosol)

5. Adenosylcobalamin 5'-phosphate synthase, EC 2.7.8.26
   alpha-Ribazole + Adenosylcobinamide-GDP <=> H+ + GMP + Calomide  (cytosol)
   Genes: L21SP5_RS18415

6. L-Glutamate:tRNA(Glu) ligase (AMP-forming), EC 6.1.1.17, 6.1.1.24
   ATP + L-Glutamate + tRNA-Glu => PPi + AMP + H+ + L-Glutamyl-tRNA-Glu  (cytosol)
   Genes: L21SP5_RS12030

7. Fe(II):oxygen oxidoreductase, EC 1.16.3.1
   O2 + 4 H+ + 4 Fe2+ <=> 2 H2O + 4 fe3  (cytosol)
   Genes: L21SP5_RS13250

8. Nicotinate-nucleotide:dimethylbenzimidazole phospho-D-ribosyltransferase, EC 2.4.2.21
   Nicotinate ribonucleotide + Dimethylbenzimidazole <=> H+ + Niacin + alpha-Ribazole 5'-phosphate  (cytosol)
   Genes: L21SP5_RS18410

9. alpha-ribazole 5-phosphate phosphatase, EC 3.1.3.73
   H2O + alpha-Ribazole 5'-phosphate => Phosphate + alpha-Ribazole  (cytosol)
   Genes: L21SP5_RS18420

10. 5-aminolevulinate hydro-lyase (adding 5-aminolevulinate and cyclizing; porphobilinogen-forming), EC 4.2.1.24
   2 5-Aminolevulinate => 2 H2O + H+ + Porphobilinogen  (cytosol)

11. porphobilinogen:(4-[2-carboxyethyl]-3-[carboxymethyl]pyrrol-2-yl)methyltransferase (hydrolysing), EC 2.5.1.61, 4.3.1.8
   H2O + 4 Porphobilinogen => 4 NH3 + Hydroxymethylbilane  (cytosol)

12. Hydroxymethylbilane hydro-lyase(cyclizing), EC 4.2.1.75
   Hydroxymethylbilane => H2O + UroporphyrinogenIII  (cytosol)

13. Uroporphyrinogen-III carboxy-lyase, EC 4.1.1.37
   4 H+ + UroporphyrinogenIII => 4 CO2 + CoproporphyrinogenIII  (cytosol)

14. coproporphyrinogen-III:S-adenosyl-L-methionine oxidoreductase(decarboxylating), EC 1.3.98.3, 1.3.99.22
   2 S-Adenosyl-L-methionine + CoproporphyrinogenIII <=> 2 CO2 + 2 L-Methionine + ProtoporphyrinogenIX + 2 5'-Deoxyadenosine  (cytosol)
   Genes: L21SP5_RS17555

15. Protoporphyrinogen-IX:oxygen oxidoreductase, EC 1.3.3.4
   3 O2 + 2 ProtoporphyrinogenIX <=> 6 H2O + 2 Protoporphyrin  (cytosol)
   Genes: L21SP5_RS17550

16. protoheme ferro-lyase (protoporphyrin-forming), EC 4.99.1.1
   Protoporphyrin + Fe2+ <=> Heme + 2 H+  (cytosol)
   Genes: L21SP5_RS17545

17. Coproporphyrinogen:oxygen oxidoreductase(decarboxylating), EC 1.3.3.3
   O2 + 2 H+ + CoproporphyrinogenIII => 2 H2O + 2 CO2 + ProtoporphyrinogenIX  (cytosol)

18. S-Adenosyl-L-methionine:uroporphyrin-III C-methyltransferase, EC 1.3.1.76
   NAD + Precorrin 2 => NADH + 2 H+ + Sirohydrochlorin  (cytosol)

19. S-Adenosyl-L-methionine:uroporphyrin-III C-methyltransferase, EC 4.99.1.4
   Sirohydrochlorin + Fe2+ => 2 H+ + Siroheme  (cytosol)

Genes: L21SP5_RS17435, L21SP5_RS12030, L21SP5_RS17555, L21SP5_RS18420, L21SP5_RS18415, L21SP5_RS17550, L21SP5_RS13250, L21SP5_RS18410, L21SP5_RS17545

Subsystem: Porphyrin and chlorophyll metabolism